inosine-5'-phosphate biosynthesis II in an organism or community that the file does not name
Subsystem of output_orthofinder_from_ec042 (PaulineGHG/aucomana), a genome-scale metabolic model of an organism or community that the file does not name. It holds 5 reactions and 5 genes.

1. phosphoribosylaminoimidazole carboxylase
   5-amino-1-(5-phospho-D-ribosyl)imidazole-4-carboxylate + 2 H+ <-> 5-amino-1-(5-phospho-β-D-ribosyl)imidazole + CO2  (cytosol)
   Genes: (EcHS_A0598) or (EcHS_A0597)

2. bifunctional purine biosynthesis protein [includes phosphoribosylaminoimidazolecarboxamide formyltransferase; IMP cyclohydrolase]
   IMP + H2O <-> 5-formamido-1-(5-phospho-D-ribosyl)-imidazole-4-carboxamide  (cytosol)
   Genes: EcHS_A4240

3. bifunctional purine biosynthesis protein [includes phosphoribosylaminoimidazolecarboxamide formyltransferase; IMP cyclohydrolase]
   an N10-formyltetrahydrofolate + 5-amino-1-(5-phospho-D-ribosyl)imidazole-4-carboxamide <-> a tetrahydrofolate + 5-formamido-1-(5-phospho-D-ribosyl)-imidazole-4-carboxamide  (cytosol)
   Genes: EcHS_A4240

4. phosphoribosylaminoimidazole-succinocarboxamide synthase
   ATP + L-aspartate + 5-amino-1-(5-phospho-D-ribosyl)imidazole-4-carboxylate -> H+ + ADP + phosphate + 5'-phosphoribosyl-4-(N-succinocarboxamide)-5-aminoimidazole  (cytosol)
   Genes: EcHS_A2607

5. adenylosuccinate lyase
   5'-phosphoribosyl-4-(N-succinocarboxamide)-5-aminoimidazole <-> 5-amino-1-(5-phospho-D-ribosyl)imidazole-4-carboxamide + fumarate  (cytosol)
   Genes: EcHS_A1251

Genes: EcHS_A1251, EcHS_A4240, EcHS_A0598, EcHS_A0597, EcHS_A2607